# Glycine, serine and threonine metabolism - Chlamydia trachomatis G/9768
KEGG pathway ctw00260
Organism: Chlamydia trachomatis G/9768 (Prokaryotes > Bacteria > Chlamydiota > Chlamydia)
The steps and any description are KEGG's general ones. This genome's genes are matched to them by orthology.
Class: Metabolism > Amino acid metabolism

## Reactions
  L-Aspartate => 4-Phospho-L-aspartate. ATP + L-Aspartate <=> ADP + 4-Phospho-L-aspartate (R00480, EC 2.7.2.4). Catalysed by aspartate kinase: G9768_01875.
  4-Phospho-L-aspartate => L-Aspartate 4-semialdehyde. L-Aspartate 4-semialdehyde + Orthophosphate + NADP+ <=> 4-Phospho-L-aspartate + NADPH + H+ (R02291, EC 1.2.1.11). Catalysed by aspartate-semialdehyde dehydrogenase: G9768_01880.
  Glycine <=> L-Serine. 5,10-Methylenetetrahydrofolate + Glycine + H2O <=> Tetrahydrofolate + L-Serine (R00945, EC 2.1.2.1). Catalysed by glycine hydroxymethyltransferase: G9768_02235.
  Dihydrolipoylprotein => Lipoylprotein. Dihydrolipoylprotein + NAD+ <=> Lipoylprotein + NADH + H+ (R03815, EC 1.8.1.4). Catalysed by dihydrolipoyl dehydrogenase: G9768_02925.
  L-Serine => Phosphatidylserine. CDP-diacylglycerol + L-Serine <=> CMP + Phosphatidylserine (R01800, EC 2.7.8.8). Catalysed by CDP-diacylglycerol---serine O-phosphatidyltransferase: G9768_04390.
  L-Serine => L-Tryptophan. L-Serine + Indoleglycerol phosphate <=> L-Tryptophan + D-Glyceraldehyde 3-phosphate + H2O (R02722, EC 4.2.1.20). Catalysed by tryptophan synthase alpha chain: G9768_00880; tryptophan synthase beta chain: G9768_00875.
  2-Phospho-D-glycerate <=> 3-Phospho-D-glycerate (R01518, EC 5.4.2.11). Catalysed by 2,3-bisphosphoglycerate-dependent phosphoglycerate mutase: G9768_03820.

## Other genes on the map
  G9768_01445: glycine cleavage system protein H [K02437]
